Pathway: Biosynthesis of secondary metabolites - Chromobacterium violaceum (part 2 of 3)
KEGG pathway cvi01110
Organism: Chromobacterium violaceum (Prokaryotes > Bacteria > Betaproteobacteria > Chromobacterium)
Genes are placed on KEGG's reference pathway by orthology. The organism may not use every step.

[C5 isoprenoid biosynthesis, non-mevalonate pathway (module M00096, partly present)]
(7) 1-Hydroxy-2-methyl-2-butenyl 4-diphosphate <=> Isopentenyl diphosphate. 1-Hydroxy-2-methyl-2-butenyl 4-diphosphate + 2 Reduced ferredoxin + 2 H+ <=> Isopentenyl diphosphate + 2 Oxidized ferredoxin + H2O (R05884, EC 1.17.7.4). Catalysed by 4-hydroxy-3-methylbut-2-en-1-yl diphosphate reductase: lytB (CV_3567).
(8) Isopentenyl diphosphate <=> Dimethylallyl diphosphate. Reaction R01123. No gene is listed for this step.

[Lysine biosynthesis, DAP aminotransferase pathway, aspartate => lysine (module M00527, partly present)]
(1) L-Aspartate <=> 4-Phospho-L-aspartate. Reaction R00480 (lysC), as in step 1 of module M00018.
(2) 4-Phospho-L-aspartate <=> L-Aspartate 4-semialdehyde. Reaction R02291 (usg, asd), as in step 2 of module M00018.
(3) L-Aspartate 4-semialdehyde <=> (2S,4S)-4-Hydroxy-2,3,4,5-tetrahydrodipicolinate. L-Aspartate 4-semialdehyde + Pyruvate <=> (2S,4S)-4-Hydroxy-2,3,4,5-tetrahydrodipicolinate + H2O (R10147, EC 4.3.3.7). Catalysed by 4-hydroxy-tetrahydrodipicolinate synthase: CV_2048, dapA (CV_3578).
(4) (2S,4S)-4-Hydroxy-2,3,4,5-tetrahydrodipicolinate <=> 2,3,4,5-Tetrahydrodipicolinate. 2,3,4,5-Tetrahydrodipicolinate + NAD+ + H2O <=> (2S,4S)-4-Hydroxy-2,3,4,5-tetrahydrodipicolinate + NADH + H+ (R04198, EC 1.17.1.8). Catalysed by 4-hydroxy-tetrahydrodipicolinate reductase: dapB (CV_1795). Alternatively: 2,3,4,5-Tetrahydrodipicolinate + NADP+ + H2O <=> (2S,4S)-4-Hydroxy-2,3,4,5-tetrahydrodipicolinate + NADPH + H+ (R04199, EC 1.17.1.8). Catalysed by 4-hydroxy-tetrahydrodipicolinate reductase: dapB.
(5) 2,3,4,5-Tetrahydrodipicolinate <=> LL-2,6-Diaminoheptanedioate. Reaction R07613. No gene is listed for this step.
(6) LL-2,6-Diaminoheptanedioate <=> meso-2,6-Diaminoheptanedioate (R02735, EC 5.1.1.7). Catalysed by diaminopimelate epimerase: dapF (CV_2528).
(7) meso-2,6-Diaminoheptanedioate <=> L-Lysine. meso-2,6-Diaminoheptanedioate <=> L-Lysine + CO2 (R00451, EC 4.1.1.20). Catalysed by diaminopimelate decarboxylase: lysA (CV_3757).

[Ubiquinone biosynthesis, O2-independent, prokaryotes, chorismate (+ polyprenyl-PP) => ubiquinol (module M00989, partly present)]
(1) Chorismate <=> 4-Hydroxybenzoate. Reaction R01302. No gene is listed for this step.
(2) 4-Hydroxybenzoate + all-trans-Polyprenyl diphosphate <=> 4-Hydroxy-3-polyprenylbenzoate. Reaction R05000 (ubiA), as in step 2 of module M00117.
(3) 4-Hydroxy-3-polyprenylbenzoate <=> 2-Polyprenylphenol. Reaction R04985 (CV_4104, ubiX), as in step 3 of module M00117.
(4) 2-Polyprenylphenol <=> 2-Polyprenyl-6-hydroxyphenol. 2-Polyprenylphenol + Prephenate + Acceptor <=> 2-Polyprenyl-6-hydroxyphenol + Phenylpyruvate + CO2 + Reduced acceptor (R13439, EC 1.97.1.15). Catalysed by 2-(all-trans-polyprenyl)phenol 6-hydroxylase (prephenate) UbiU: CV_4084; 2-(all-trans-polyprenyl)phenol 6-hydroxylase (prephenate) UbiV: CV_4085.
(5) 2-Polyprenyl-6-hydroxyphenol <=> 2-Polyprenyl-6-methoxyphenol. Reaction R08769 (ubiG), as in step 5 of module M00117.
(6) 2-Polyprenyl-6-methoxyphenol <=> 2-Methoxy-6-all-trans-polyprenyl-1,4-benzoquinol. 2-Polyprenyl-6-methoxyphenol + Prephenate + Acceptor <=> 2-Methoxy-6-all-trans-polyprenyl-1,4-benzoquinol + Phenylpyruvate + CO2 + Reduced acceptor (R13440, EC 1.97.1.15). Catalysed by 2-(all-trans-polyprenyl)phenol 6-hydroxylase (prephenate) UbiU: CV_4084; 2-(all-trans-polyprenyl)phenol 6-hydroxylase (prephenate) UbiV: CV_4085.
(7) 2-Methoxy-6-all-trans-polyprenyl-1,4-benzoquinol <=> 5-Methoxy-2-methyl-3-(all-trans-polyprenyl)benzene-1,4-diol. Reaction R09737 (ubiE), as in step 7 of module M00117.
(8) 5-Methoxy-2-methyl-3-(all-trans-polyprenyl)benzene-1,4-diol <=> 3-Demethylubiquinol. 5-Methoxy-2-methyl-3-(all-trans-polyprenyl)benzene-1,4-diol + Prephenate + Acceptor <=> 3-Demethylubiquinol + Phenylpyruvate + CO2 + Reduced acceptor (R13441, EC 1.97.1.15). Catalysed by 2-(all-trans-polyprenyl)phenol 6-hydroxylase (prephenate) UbiU: CV_4084; 2-(all-trans-polyprenyl)phenol 6-hydroxylase (prephenate) UbiV: CV_4085.
(9) 3-Demethylubiquinol <=> Ubiquinol. Reaction R12657 (ubiG), as in step 9 of module M00117.

[Ornithine-ammonia cycle (module M00978, partly present)]
(1) Ammonia <=> L-Glutamine. ATP + L-Glutamate + Ammonia <=> ADP + Orthophosphate + L-Glutamine (R00253, EC 6.3.1.2). Catalysed by glutamine synthetase: CV_1448, CV_2024, glnA (CV_3589), CV_4298.
(2) L-Glutamine <=> Carbamoyl phosphate. 2 ATP + L-Glutamine + HCO3- + H2O <=> 2 ADP + Orthophosphate + L-Glutamate + Carbamoyl phosphate (R00575, EC 6.3.5.5). Catalysed by carbamoyl-phosphate synthase large subunit: carB (CV_3802); carbamoyl-phosphate synthase small subunit: carA (CV_3804).
(3) Carbamoyl phosphate <=> L-Citrulline. Carbamoyl phosphate + L-Ornithine <=> Orthophosphate + L-Citrulline (R01398, EC 2.1.3.3). Catalysed by ornithine carbamoyltransferase: argI (CV_1993), arcB (CV_3781).
(4) L-Citrulline <=> N-(L-Arginino)succinate. ATP + L-Citrulline + L-Aspartate <=> AMP + Diphosphate + N-(L-Arginino)succinate (R01954, EC 6.3.4.5). Catalysed by argininosuccinate synthase: argG (CV_1994).
(5) N-(L-Arginino)succinate <=> L-Arginine. N-(L-Arginino)succinate <=> Fumarate + L-Arginine (R01086, EC 4.3.2.1). Catalysed by argininosuccinate lyase: argH (CV_0115).
(6) L-Arginine <=> CO2 + Ammonia. Reaction R13308. No gene is listed for this step.

[Pantothenate biosynthesis, valine/L-aspartate => pantothenate (module M00119, partly present)]
(1) L-Valine <=> 3-Methyl-2-oxobutanoic acid. Reaction R01214 (ilvE), as in step 5 of module M00019.
(2) 3-Methyl-2-oxobutanoic acid <=> 2-Dehydropantoate. 5,10-Methylenetetrahydrofolate + 3-Methyl-2-oxobutanoic acid + H2O <=> Tetrahydrofolate + 2-Dehydropantoate (R01226, EC 2.1.2.11). Catalysed by 3-methyl-2-oxobutanoate hydroxymethyltransferase: panB (CV_1635), CV_3290.
(3) 2-Dehydropantoate <=> (R)-Pantoate. Reaction R02472. No gene is listed for this step.
(4) New starting compound: L-Aspartate <=> beta-Alanine. L-Aspartate <=> beta-Alanine + CO2 (R00489, EC 4.1.1.11). Catalysed by aspartate 1-decarboxylase: panD (CV_1637).
(5) (R)-Pantoate + beta-Alanine <=> Pantothenate. ATP + (R)-Pantoate + beta-Alanine <=> AMP + Diphosphate + Pantothenate (R02473, EC 6.3.2.1). Catalysed by pantoate--beta-alanine ligase: panC (CV_1636).

[C10-C20 isoprenoid biosynthesis, bacteria (module M00364, partly present)]
(1) Dimethylallyl diphosphate + Isopentenyl diphosphate <=> Geranyl diphosphate. Dimethylallyl diphosphate + Isopentenyl diphosphate <=> Diphosphate + Geranyl diphosphate (R01658, EC 2.5.1.1). Catalysed by farnesyl diphosphate synthase: ispA (CV_2691); geranylgeranyl diphosphate synthase, type I: ispA (CV_3958).
(2) Geranyl diphosphate + Isopentenyl diphosphate <=> trans,trans-Farnesyl diphosphate. Geranyl diphosphate + Isopentenyl diphosphate <=> Diphosphate + trans,trans-Farnesyl diphosphate (R02003, EC 2.5.1.10). Catalysed by farnesyl diphosphate synthase: ispA; geranylgeranyl diphosphate synthase, type I: ispA.
(3) trans,trans-Farnesyl diphosphate + Isopentenyl diphosphate <=> Geranylgeranyl diphosphate. trans,trans-Farnesyl diphosphate + Isopentenyl diphosphate <=> Diphosphate + Geranylgeranyl diphosphate (R02061, EC 2.5.1.29). Catalysed by geranylgeranyl diphosphate synthase, type I: ispA.

[Further reactions]
* 3-Oxo-OPC8-CoA <=> OPC6-CoA. OPC6-CoA + Acetyl-CoA <=> CoA + 3-Oxo-OPC8-CoA (R07891, EC 2.3.1.16). Catalysed by acetyl-CoA acyltransferase: fadA (CV_2719).
* 3-Oxo-OPC6-CoA <=> OPC4-CoA. OPC4-CoA + Acetyl-CoA <=> CoA + 3-Oxo-OPC6-CoA (R07895, EC 2.3.1.16). Catalysed by acetyl-CoA acyltransferase: fadA.
* 3-Oxo-OPC4-CoA <=> (+)-7-Isojasmonic acid CoA. (+)-7-Isojasmonic acid CoA + Acetyl-CoA <=> CoA + 3-Oxo-OPC4-CoA (R07899, EC 2.3.1.16). Catalysed by acetyl-CoA acyltransferase: fadA.
* Geranylgeranyl diphosphate <=> Prephytoene diphosphate. 2 Geranylgeranyl diphosphate <=> Diphosphate + Prephytoene diphosphate (R02065, EC 2.5.1.32). Catalysed by 15-cis-phytoene synthase: CV_2978.
* Prephytoene diphosphate <=> 15-cis-Phytoene. Prephytoene diphosphate <=> Diphosphate + 15-cis-Phytoene (R04218, EC 2.5.1.32). Catalysed by 15-cis-phytoene synthase: CV_2978.
* Acetyl-CoA <=> Acetoacetyl-CoA. 2 Acetyl-CoA <=> CoA + Acetoacetyl-CoA (R00238, EC 2.3.1.16, 2.3.1.9). Catalysed by acetyl-CoA C-acetyltransferase: atoB (CV_2088), phaA (CV_2790); acetyl-CoA acyltransferase: fadA.
* (S)-3-Hydroxy-3-methylglutaryl-CoA <=> (R)-Mevalonate. (R)-Mevalonate + CoA + 2 NADP+ <=> (S)-3-Hydroxy-3-methylglutaryl-CoA + 2 NADPH + 2 H+ (R02082, EC 1.1.1.34). Catalysed by hydroxymethylglutaryl-CoA reductase (NADPH): CV_1806.
* trans-Anhydromevalonate 5-phosphate <=> Isopentenyl phosphate. trans-Anhydromevalonate 5-phosphate <=> Isopentenyl phosphate + CO2 (R12895, EC 4.1.1.126). Catalysed by flavin prenyltransferase: ubiX.
* Isopentenyl phosphate <=> Isopentenyl diphosphate. ATP + Isopentenyl phosphate <=> ADP + Isopentenyl diphosphate (R10093, EC 2.7.4.26). Catalysed by isopentenyl phosphate kinase: CV_3960.
* Chorismate <=> Isochorismate (R01717, EC 5.4.4.2). Catalysed by isochorismate synthase: entC (CV_1485).
* 2-Phosphoglycolate <=> Glycolate. 2-Phosphoglycolate + H2O <=> Glycolate + Orthophosphate (R01334, EC 3.1.3.18). Catalysed by phosphoglycolate phosphatase: CV_1402, CV_1817, gph (CV_2180).
* Hydrogen peroxide <=> Oxygen. 2 Hydrogen peroxide <=> Oxygen + 2 H2O (R00009, EC 1.11.1.6). Catalysed by catalase: katE (CV_3549).
* Glycine <=> L-Serine. 5,10-Methylenetetrahydrofolate + Glycine + H2O <=> Tetrahydrofolate + L-Serine (R00945, EC 2.1.2.1). Catalysed by glycine hydroxymethyltransferase: glyA (CV_1286).
* Hydroxypyruvate <=> D-Glycerate. D-Glycerate + NAD+ <=> Hydroxypyruvate + NADH + H+ (R01388, EC 1.1.1.29, 1.1.1.81). Catalysed by glycerate dehydrogenase: CV_3789; glyoxylate/hydroxypyruvate reductase: CV_1724.
* Hydroxypyruvate <=> D-Glycerate. D-Glycerate + NADP+ <=> Hydroxypyruvate + NADPH + H+ (R01392, EC 1.1.1.79, 1.1.1.81). Catalysed by glyoxylate/hydroxypyruvate reductase: CV_1724.
* Glycine <=> Ammonia. Glycine + Tetrahydrofolate + NAD+ <=> 5,10-Methylenetetrahydrofolate + Ammonia + CO2 + NADH + H+ (R01221, EC 1.4.1.27). Catalysed by glycine cleavage system P protein (glycine dehydrogenase): gcvP (CV_3429); dihydrolipoyl dehydrogenase: lpdA1 (CV_0528), lpdA2 (CV_1074), CV_2037; glycine cleavage system T protein (aminomethyltransferase): gcvT (CV_3431); glycine cleavage system H protein: gcvH (CV_3430).
* Demethylmenaquinol <=> Menaquinol. Demethylmenaquinol + S-Adenosyl-L-methionine <=> Menaquinol + S-Adenosyl-L-homocysteine (R09736, EC 2.1.1.163). Catalysed by demethylmenaquinone methyltransferase / 2-methoxy-6-polyprenyl-1,4-benzoquinol methylase: ubiE.
* 3,4-Dihydroxy-L-phenylalanine <=> 4,5-seco-Dopa. 3,4-Dihydroxy-L-phenylalanine + Oxygen <=> 4,5-seco-Dopa (R08836, EC 1.13.11.-). Catalysed by 4,5-DOPA dioxygenase extradiol: CV_3550.
* D-Fructose 6-phosphate <=> D-Mannose 6-phosphate. D-Mannose 6-phosphate <=> D-Fructose 6-phosphate (R00772, EC 5.3.1.8). Catalysed by mannose-6-phosphate isomerase: manA (CV_2312); mannose-1-phosphate guanylyltransferase / mannose-6-phosphate isomerase: manC (CV_3178).
* D-Mannose 6-phosphate <=> D-Mannose 1-phosphate (R01818, EC 5.4.2.8). Catalysed by phosphomannomutase / phosphoglucomutase: algC (CV_2172).
* D-Mannose 1-phosphate <=> GDP-mannose. GTP + D-Mannose 1-phosphate <=> Diphosphate + GDP-mannose (R00885, EC 2.7.7.13). Catalysed by mannose-1-phosphate guanylyltransferase / mannose-6-phosphate isomerase: manC.
* Glycine <=> 5-Aminolevulinate. Succinyl-CoA + Glycine <=> 5-Aminolevulinate + CoA + CO2 (R00830, EC 2.3.1.37). Catalysed by 5-aminolevulinate synthase: CV_0803.
* Anthraniloyl-CoA <=> 2-Methylquinolin-4-ol. Anthraniloyl-CoA + 2 Malonyl-CoA <=> 2-Methylquinolin-4-ol + 3 CO2 + 3 CoA (R12049, EC 2.3.1.-). Catalysed by acyl carrier protein: CV_1543, iacP (CV_2615), acpP (CV_3413), CV_3951.
* Indoleglycerol phosphate <=> Indole. Indoleglycerol phosphate <=> Indole + D-Glyceraldehyde 3-phosphate (R02340, EC 4.2.1.20). Catalysed by tryptophan synthase alpha chain: trpA; tryptophan synthase beta chain: trpB.
* L-Methionine <=> S-Adenosyl-L-methionine. Orthophosphate + Diphosphate + S-Adenosyl-L-methionine <=> ATP + L-Methionine + H2O (R00177, EC 2.5.1.6). Catalysed by S-adenosylmethionine synthetase: metK (CV_0963).
* L-4-Hydroxyphenylglycine + L-Arginine + L-Serine <=> Nocardicin G. 5 ATP + 3 L-4-Hydroxyphenylglycine + L-Arginine + L-Serine + H2O <=> 5 AMP + 5 Diphosphate + Nocardicin G + L-4-Hydroxyphenylglycyl-L-arginine (R10880). Catalysed by MbtH protein: CV_2232.
* Prephenate <=> L-Arogenate. Oxaloacetate + L-Arogenate <=> L-Aspartate + Prephenate (R01731, EC 2.6.1.57). Catalysed by aromatic-amino-acid transaminase: tyrB2, tyrB1.
* L-Arogenate <=> L-Phenylalanine. L-Arogenate <=> L-Phenylalanine + H2O + CO2 (R00691, EC 4.2.1.51, 4.2.1.91). Catalysed by cyclohexadienyl dehydratase: CV_0224; chorismate mutase / prephenate dehydratase: pheA.
* L-Glutamate + L-Cysteine => gamma-L-Glutamyl-L-cysteine. ATP + L-Glutamate + L-Cysteine <=> ADP + Orthophosphate + gamma-L-Glutamyl-L-cysteine (R00894, EC 6.3.2.2). Catalysed by glutamate---cysteine ligase: CV_4276.
* trans,trans-Farnesyl diphosphate <=> di-trans,poly-cis-Undecaprenyl diphosphate. trans,trans-Farnesyl diphosphate + 8 Isopentenyl diphosphate <=> di-trans,poly-cis-Undecaprenyl diphosphate + 8 Diphosphate (R06447, EC 2.5.1.31). Catalysed by undecaprenyl diphosphate synthase: uppS (CV_2200).
* trans,trans-Farnesyl diphosphate <=> all-trans-Octaprenyl diphosphate. trans,trans-Farnesyl diphosphate + 5 Isopentenyl diphosphate <=> all-trans-Octaprenyl diphosphate + 5 Diphosphate (R09248, EC 2.5.1.90). Catalysed by octaprenyl-diphosphate synthase: ispB (CV_0847).
* S-Farnesyl protein <=> Protein C-terminal S-farnesyl-L-cysteine. S-Farnesyl protein + H2O <=> Protein C-terminal S-farnesyl-L-cysteine + Peptide (R09845, EC 3.4.24.84). Catalysed by STE24 endopeptidase: CV_2367.
* Acyl-carrier protein + Malonyl-CoA <=> Malonyl-[acyl-carrier protein]. Malonyl-CoA + Acyl-carrier protein <=> CoA + Malonyl-[acyl-carrier protein] (R01626, EC 2.3.1.39). Catalysed by [acyl-carrier-protein] S-malonyltransferase: fabD (CV_3415).
* Acetyl-CoA <=> Malonyl-CoA. ATP + Acetyl-CoA + HCO3- <=> ADP + Orthophosphate + Malonyl-CoA (R00742, EC 6.4.1.2). Catalysed by acetyl-CoA carboxylase, biotin carboxylase subunit: accC (CV_0985); acetyl-CoA carboxylase carboxyl transferase subunit alpha: accA (CV_3190); acetyl-CoA carboxylase carboxyl transferase subunit beta: accD (CV_2760); acetyl-CoA carboxylase biotin carboxyl carrier protein: accB (CV_0986).
* Acetaldehyde <=> Acetate. Acetaldehyde + NAD+ + H2O <=> Acetate + NADH + H+ (R00710, EC 1.2.1.3). Catalysed by alcohol / (R,R)-butanediol / aldehyde dehydrogenase: CV_2051.
* Acetate <=> Acetyl-CoA. ATP + Acetate + CoA <=> AMP + Diphosphate + Acetyl-CoA (R00235, EC 6.2.1.1). Catalysed by acetyl-CoA synthetase: acsA (CV_3282).
* Propanoyl-CoA + Acetyl-CoA <=> 2-Methylacetoacetyl-CoA. Propanoyl-CoA + Acetyl-CoA <=> CoA + 2-Methylacetoacetyl-CoA (R00927, EC 2.3.1.16). Catalysed by acetyl-CoA acyltransferase: fadA.
* Acetaldehyde <=> Acetate. Acetaldehyde + NADP+ + H2O <=> Acetate + NADPH + H+ (R00711, EC 1.2.1.-). Catalysed by aldehyde dehydrogenase: aldB (CV_0393).
* Malonyl-CoA <=> Dodecanoyl-[acyl-carrier protein]. Malonyl-CoA + Acetyl-CoA <=> Dodecanoyl-[acyl-carrier protein] (R11671). Catalysed by 3-oxoacyl-[acyl-carrier protein] reductase: CV_1546, fabG1 (CV_3414), fabG2 (CV_3576), CV_3947; enoyl-[acyl-carrier protein] reductase I: fabI (CV_1583), CV_3743; [acyl-carrier-protein] S-malonyltransferase: fabD.
* Pyruvate <=> Phosphoenolpyruvate. ATP + Pyruvate + H2O <=> AMP + Phosphoenolpyruvate + Orthophosphate (R00199, EC 2.7.9.2). Catalysed by pyruvate, water dikinase: ppsA (CV_3709).
* Pyruvate <=> Phosphoenolpyruvate. ATP + Pyruvate <=> ADP + Phosphoenolpyruvate (R00200, EC 2.7.1.40). Catalysed by pyruvate kinase: pykF (CV_0249).
* Pyruvate <=> Acetyl-CoA. Pyruvate + CoA + NAD+ <=> Acetyl-CoA + CO2 + NADH + H+ (R00209, EC 1.2.1.104). Catalysed by pyruvate dehydrogenase E1 component: aceE (CV_0526); dihydrolipoyl dehydrogenase: lpdA1, lpdA2, CV_2037; pyruvate dehydrogenase E2 component (dihydrolipoyllysine-residue acetyltransferase): aceF (CV_0527).
* 4-Coumarate <=> 4-Hydroxystyrene. 4-Coumarate <=> 4-Hydroxystyrene + CO2 (R02952, EC 4.1.1.102). Catalysed by flavin prenyltransferase: ubiX.
* L-Tyrosine <=> 3,4-Dihydroxy-L-phenylalanine. L-Tyrosine + Oxygen <=> 3,4-Dihydroxy-L-phenylalanine + H2O (R00731, EC 1.14.18.1). Catalysed by tyrosinase: CV_1618, CV_3262.
* L-Tyrosine <=> 3-(4-Hydroxyphenyl)pyruvate. L-Tyrosine + 2-Oxoglutarate <=> 3-(4-Hydroxyphenyl)pyruvate + L-Glutamate (R00734, EC 2.6.1.57, 2.6.1.9). Catalysed by histidinol-phosphate aminotransferase: CV_0038, hisC; aromatic-amino-acid transaminase: tyrB2, tyrB1.
* Tyramine <=> Dopamine. Tyramine + Oxygen + NADH + H+ <=> Dopamine + NAD+ + H2O (R02383, EC 1.14.18.1). Catalysed by tyrosinase: CV_1618, CV_3262.
* Dimethylallyl diphosphate <=> tRNA containing 6-isopentenyladenosine. Dimethylallyl diphosphate + tRNA adenine <=> Diphosphate + tRNA containing 6-isopentenyladenosine (R01122, EC 2.5.1.75). Catalysed by tRNA dimethylallyltransferase: miaA (CV_3389).
* Dimethylallyl diphosphate <=> 1-Hydroxy-2-methyl-2-butenyl 4-diphosphate. Dimethylallyl diphosphate + 2 Oxidized ferredoxin + H2O <=> 1-Hydroxy-2-methyl-2-butenyl 4-diphosphate + 2 Reduced ferredoxin + 2 H+ (R08210, EC 1.17.7.4). Catalysed by 4-hydroxy-3-methylbut-2-en-1-yl diphosphate reductase: lytB.
* Menaquinone <=> Menaquinol. Menaquinone + H+ + NADH <=> Menaquinol + NAD+ (R02964, EC 1.6.5.2). Catalysed by NAD(P)H dehydrogenase (quinone): wrbA (CV_0809), CV_2794.
* Isochorismate <=> (2S,3S)-2,3-Dihydro-2,3-dihydroxybenzoate. Isochorismate + H2O <=> (2S,3S)-2,3-Dihydro-2,3-dihydroxybenzoate + Pyruvate (R03037, EC 3.3.2.1). Catalysed by bifunctional isochorismate lyase / aryl carrier protein: entB (CV_1483).
* (2S,3S)-2,3-Dihydro-2,3-dihydroxybenzoate <=> 2,3-Dihydroxybenzoate. (2S,3S)-2,3-Dihydro-2,3-dihydroxybenzoate + NAD+ <=> 2,3-Dihydroxybenzoate + NADH + H+ (R01505, EC 1.3.1.28). Catalysed by 2,3-dihydro-2,3-dihydroxybenzoate dehydrogenase: entA (CV_1482).
* 2,3-Dihydroxybenzoate <=> Enterochelin. 6 ATP + 3 2,3-Dihydroxybenzoate + 3 L-Serine <=> Enterochelin + 6 AMP + 6 Diphosphate (R07644, EC 6.3.2.14). Catalysed by bifunctional isochorismate lyase / aryl carrier protein: entB; enterobactin synthetase component D / holo-[acyl-carrier protein] synthase: entD (CV_2650); 2,3-dihydroxybenzoate---[aryl-carrier protein] ligase: entE (CV_1484).
* Isochorismate <=> Salicylate. Isochorismate <=> Salicylate + Pyruvate (R06602, EC 4.2.99.21). Catalysed by isochorismate pyruvate lyase: CV_3716.
* Phylloquinol <=> Phylloquinone. Phylloquinone + NADH + H+ <=> Phylloquinol + NAD+ (R03816, EC 1.6.5.2). Catalysed by NAD(P)H dehydrogenase (quinone): wrbA, CV_2794.
* Diacetyl <=> (S)-Acetoin. Diacetyl + NADH + H+ <=> (S)-Acetoin + NAD+ (R09078, EC 1.1.1.304). Catalysed by meso-butanediol dehydrogenase / (S,S)-butanediol dehydrogenase / diacetyl reductase: CV_2258.
* L-Valine <=> 3-Methyl-2-oxobutanoic acid. L-Valine + Pyruvate <=> 3-Methyl-2-oxobutanoic acid + L-Alanine (R01215, EC 2.6.1.66). Catalysed by alanine-synthesizing transaminase: CV_0995.
* 2-Oxoglutarate <=> Succinyl-CoA. 2-Oxoglutarate + CoA + NAD+ <=> Succinyl-CoA + CO2 + NADH + H+ (R08549, EC 1.2.1.105). Catalysed by 2-oxoglutarate dehydrogenase E1 component: sucA (CV_1071); dihydrolipoyl dehydrogenase: lpdA1, lpdA2, CV_2037; 2-oxoglutarate dehydrogenase E2 component (dihydrolipoamide succinyltransferase): sucB (CV_1072).
* L-Glutamate <=> 2-Oxoglutarate. 2 L-Glutamate + NADP+ <=> L-Glutamine + 2-Oxoglutarate + NADPH + H+ (R00114, EC 1.4.1.13). Catalysed by glutamate synthase (NADPH) large chain: gltB (CV_4038); glutamate synthase (NADPH) small chain: gltD (CV_4037).
* L-Glutamate <=> L-Glutamyl 5-phosphate. ATP + L-Glutamate <=> ADP + L-Glutamyl 5-phosphate (R00239, EC 2.7.2.11). Catalysed by glutamate 5-kinase: proB (CV_4212).
* L-Glutamate <=> N-Acetyl-L-glutamate. Acetyl-CoA + L-Glutamate <=> CoA + N-Acetyl-L-glutamate (R00259, EC 2.3.1.1). Catalysed by glutamate N-acetyltransferase / amino-acid N-acetyltransferase: argJ (CV_0478); amino-acid N-acetyltransferase: argA (CV_3355).
* N-Acetyl-L-glutamate <=> N-Acetyl-L-glutamate 5-phosphate. ATP + N-Acetyl-L-glutamate <=> ADP + N-Acetyl-L-glutamate 5-phosphate (R02649, EC 2.7.2.8). Catalysed by acetylglutamate kinase: argB (CV_3921).
* L-Glutamate + L-Aspartate 4-semialdehyde <=> 2-Oxoglutarate + L-2,4-Diaminobutanoate (R06977, EC 2.6.1.76). Catalysed by diaminobutyrate-2-oxoglutarate transaminase: CV_2798, CV_2804.
* Uroporphyrinogen I <=> Coproporphyrinogen I. Uroporphyrinogen I <=> Coproporphyrinogen I + 4 CO2 (R04972, EC 4.1.1.37). Catalysed by uroporphyrinogen decarboxylase: hemE.
* Coproporphyrinogen III <=> Coproporphyrin III. Coproporphyrinogen III + 3 Oxygen <=> Coproporphyrin III + 3 Hydrogen peroxide (R04178, EC 1.3.3.15). Catalysed by protoporphyrinogen/coproporphyrinogen III oxidase: hemG.
* Protoporphyrin <=> Magnesium protoporphyrin. ATP + Protoporphyrin + Magnesium cation + H2O <=> ADP + Orthophosphate + Magnesium protoporphyrin + 2 H+ (R03877, EC 6.6.1.1). Catalysed by magnesium chelatase subunit D: CV_1570.
* Heme <=> Heme O. Heme + H2O + trans,trans-Farnesyl diphosphate <=> Heme O + Diphosphate (R07411, EC 2.5.1.141). Catalysed by heme o synthase: ctaB (CV_0607), cyoE (CV_3992).
* Heme O <=> Heme A. Heme O + H2O + 2 Acceptor <=> Heme A + 2 Reduced acceptor (R07412, EC 1.17.99.9). Catalysed by heme a synthase: ctaA (CV_0606).
* Heme <=> Biliverdin-IX-delta. Heme + 3 Reduced acceptor + 3 Oxygen <=> Biliverdin-IX-delta + CO + Fe2+ + 3 Acceptor + 3 H2O (R11816, EC 1.14.99.58). Catalysed by heme oxygenase (biliverdin-IX-beta and delta-forming): CV_1964.
* 3-Phospho-D-glycerate <=> 3-Phospho-D-glyceroyl phosphate. ATP + 3-Phospho-D-glycerate <=> ADP + 3-Phospho-D-glyceroyl phosphate (R01512, EC 2.7.2.3). Catalysed by phosphoglycerate kinase: pgk (CV_0189).
* Glycine <=> Hydrogen cyanide. Glycine + 2 Acceptor <=> Hydrogen cyanide + CO2 + 2 Reduced acceptor (R05704, EC 1.4.99.5). Catalysed by hydrogen cyanide synthase HcnA: hcnA (CV_1684); hydrogen cyanide synthase HcnB: hcnB (CV_1683); hydrogen cyanide synthase HcnC: hcnC (CV_1682).
* L-Serine <=> Pyruvate. L-Serine <=> Pyruvate + Ammonia (R00220, EC 4.3.1.17, 4.3.1.19). Catalysed by L-serine dehydratase: sdaA2 (CV_1408), sdaA1 (CV_2874); threonine dehydratase: ilvA (CV_3093), tdcB (CV_3250).
* L-Serine <=> O-Phospho-L-serine. O-Phospho-L-serine + H2O <=> L-Serine + Orthophosphate (R00582, EC 3.1.3.3). Catalysed by phosphoserine phosphatase: serB (CV_3516).
* O-Phospho-L-serine <=> 3-Phosphonooxypyruvate. O-Phospho-L-serine + 2-Oxoglutarate <=> 3-Phosphonooxypyruvate + L-Glutamate (R04173, EC 2.6.1.52). Catalysed by phosphoserine aminotransferase: serC (CV_2301).
* L-Serine <=> L-Cysteine. L-Serine + Hydrogen sulfide <=> L-Cysteine + H2O (R00891, EC 4.2.1.22). Catalysed by cystathionine beta-synthase: cysB2 (CV_3395).
* L-Serine <=> L-Cystathionine. L-Serine + L-Homocysteine <=> L-Cystathionine + H2O (R01290, EC 4.2.1.22). Catalysed by cystathionine beta-synthase: cysB2.
* L-Cystathionine <=> L-Cysteine. L-Cystathionine + H2O <=> L-Cysteine + Ammonia + 2-Oxobutanoate (R01001, EC 4.4.1.1). Catalysed by cystathionine gamma-lyase: CV_3394.
* L-Homocysteine <=> L-Methionine. 5-Methyltetrahydrofolate + L-Homocysteine <=> Tetrahydrofolate + L-Methionine (R00946, EC 2.1.1.13). Catalysed by 5-methyltetrahydrofolate--homocysteine methyltransferase: CV_0203.
* 2-(2'-Methylthio)ethylmalic acid <=> 3-(2'-Methylthio)ethylmalic acid (R08620, EC 4.2.1.170). Catalysed by 3-isopropylmalate/(R)-2-methylmalate dehydratase large subunit: leuC2, leuC1.
* 2-Oxo-5-methylthiopentanoic acid <=> Homomethionine. 2-Oxo-5-methylthiopentanoic acid + L-Amino acid <=> Homomethionine + 2-Oxo acid (R08622, EC 2.6.1.-). Catalysed by branched-chain amino acid aminotransferase: ilvE.
* L-Homocysteine <=> L-Methionine. 5-Methyltetrahydropteroyltri-L-glutamate + L-Homocysteine <=> Tetrahydropteroyltri-L-glutamate + L-Methionine (R04405, EC 2.1.1.14). Catalysed by 5-methyltetrahydropteroyltriglutamate--homocysteine methyltransferase: metE (CV_3604).
* D-Glycerate <=> 2-Phospho-D-glycerate. D-Glycerate + ATP <=> 2-Phospho-D-glycerate + ADP (R08572, EC 2.7.1.165). Catalysed by glycerate 2-kinase: ttuD (CV_3660).
* 2-Phospho-D-glycerate <=> 3-Phospho-D-glycerate (R01518, EC 5.4.2.11, 5.4.2.12). Catalysed by 2,3-bisphosphoglycerate-independent phosphoglycerate mutase: pgm (CV_3352); 2,3-bisphosphoglycerate-dependent phosphoglycerate mutase: gpmB (CV_3211).
* Ammonia <=> Carbamoyl phosphate. ATP + Ammonia + HCO3- <=> ADP + Carbamoyl phosphate + H2O (R00150, EC 2.7.2.2). Catalysed by carbamate kinase: arcC (CV_3780).
* Ammonia <=> L-Glutamine. L-Glutamine + H2O <=> L-Glutamate + Ammonia (R00256, EC 3.5.1.2, 6.3.5.5). Catalysed by glutaminase: CV_4158; carbamoyl-phosphate synthase large subunit: carB; carbamoyl-phosphate synthase small subunit: carA.
* L-Proline <=> (S)-1-Pyrroline-5-carboxylate. L-Proline + NAD+ <=> (S)-1-Pyrroline-5-carboxylate + NADH + H+ (R01248, EC 1.5.1.2). Catalysed by pyrroline-5-carboxylate reductase: proC (CV_0177).
* L-Proline <=> (S)-1-Pyrroline-5-carboxylate. L-Proline + NADP+ <=> (S)-1-Pyrroline-5-carboxylate + NADPH + H+ (R01251, EC 1.5.1.2). Catalysed by pyrroline-5-carboxylate reductase: proC.
